One subsystem of 1354.501 (emmamglass/ProbioticsAndWomensHealth), a genome-scale metabolic model of Enterococcus hirae: 7 reactions and 8 genes.
The model file names no subsystems; reactions are grouped by the subsystem or pathway that their identifiers have in BiGG, VMH, KEGG or MetaCyc, so a group may be only a fragment of its pathway.
Identifiers like edu:LIU_02295 are KEGG genes, often of other species, which seem to stand in for this genome's matching genes.

- 2-Hydroxybutyrate + NAD ⇌ 2-Oxobutyrate + NADH + H+ in the cytosol. 2-Hydroxybutyrate:NAD+ oxidoreductase (EC 1.1.1.27), encoded by edu:LIU_02295 or ehr:EHR_11930.
- CoA + 2-Oxobutyrate ⇌ Propionyl-CoA + Formate in the cytosol. 2-Oxobutanoate formate lyase (EC 2.3.1.-, 2.3.1.54), encoded by ehr:EHR_13315.
- CoA + Propionyladenylate ⇌ AMP + H+ + Propionyl-CoA in the cytosol. Propionyladenylate:Coa Propionyltransferase (EC 6.2.1.1, 6.2.1.17), encoded by llm:llmg_0627.
- Phosphate + Propionyl-CoA ⇌ CoA + Propionyl phosphate in the cytosol. PTAALT-RXN (EC 2.3.1.-, 2.3.1.222, 2.3.1.8), encoded by ehr:EHR_01225.
- Propionate + ATP ⇌ Propionyl phosphate + ADP in the cytosol. ATP:propanoate phosphotransferase (EC 2.7.2.1, 2.7.2.15), encoded by ehr:EHR_06670 or achr:C2U31_11105.
- Glycerone-phosphate → Phosphate + 2-Oxopropanal in the cytosol. Glycerone-Phosphate Phosphate-Lyase (Methylglyoxal-Forming) (EC 4.2.3.3), encoded by ehr:EHR_07375.
- ATP + Propionate → Propionyladenylate + PPi in the cytosol. ATP:propanoate adenyltransferase (EC 6.2.1.1, 6.2.1.17), encoded by llm:llmg_0627.

Genes: edu:LIU_02295, ehr:EHR_11930, ehr:EHR_13315, ehr:EHR_07375, ehr:EHR_06670, achr:C2U31_11105, llm:llmg_0627, ehr:EHR_01225

Subsystem: Propanoate metabolism